One subsystem of AGORA2 Escherichia coli DEC10F, a genome-scale metabolic model of Escherichia coli DEC10F, version 2.01: 30 reactions and 36 genes.

reaction | equation | compartment | EC | gene rule | PMID
acyl-CoA dehydrogenase (Isobutiryl-CoA) | 2 isobutyryl-CoA(4-) + O2 → 2 2-Methylprop-2-enoyl-CoA + 2 H2O | cytosol | 1.3.8.1 | BD14_RS24170 | -
(2S)-alpha-Leucine 2,3-aminomutase | L-leucine ⇌ (3R)-beta-Leucine | cytosol | - | BD14_RS11265 | -
dihydroxy-acid dehydratase (2,3-dihydroxy-3-methylbutanoate) | (R)-2,3-Dihydroxy-3-methylbutanoate → 3-methyl-2-oxobutanoate + H2O | cytosol | 4.2.1.9 | 868185.3.5151.peg | -
3-methyl-2-oxobutanoate synthase | 3-Carboxy-3-hydroxy-4-methylpentanoate + CoA + H+ ⇌ 3-methyl-2-oxobutanoate + Acetyl-CoA + H2O | cytosol | 2.3.3.13, 4.1.3.12 | 868185.3.344.peg or 868185.3.345.peg | -
Valine Transaminase | 2-Oxoglutarate + L-valine ⇌ 3-methyl-2-oxobutanoate + L-glutamate | cytosol | 2.6.1.42, 2.6.1.6 | 868185.3.5152_18.peg | -
Valine-pyruvate aminotransferase, reversible | Pyruvate + L-valine ⇌ 3-methyl-2-oxobutanoate + L-alanine | cytosol | 2.6.1.66 | 868185.3.5359.peg | -
Isoleucine Transaminase | 2-Oxoglutarate + L-isoleucine ⇌ 3-methyl-2-oxopentanoate + L-glutamate | cytosol | 2.6.1.42 | 868185.3.5152_18.peg | -
2-oxoisovalerate dehydrogenase (acylating; 3-methyl-2-oxopentanoate) | 3-methyl-2-oxopentanoate + CoA + NAD+ → 2-methylbutanoyl-CoA(4-) + CO2 + NADH | cytosol | 1.2.1.25 | - | -
(S)-2-methylbutanoyl-CoA:oxygen 2,3-oxidoreductase | 2 2-methylbutanoyl-CoA(4-) + O2 → 2 2-methylcrotonoyl-CoA(4-) + 2 H2O | cytosol | 1.3.8.1 | BD14_RS24170 | -
Leucine Transaminase | 2-Oxoglutarate + L-leucine ⇌ 4-methyl-2-oxopentanoate + L-glutamate | cytosol | 2.6.1.42, 2.6.1.6, 2.6.1.67 | 868185.3.5152_18.peg | -
2-oxoisovalerate dehydrogenase (acylating; 4-methyl-2-oxopentaoate) | 4-methyl-2-oxopentanoate + CoA + NAD+ ⇌ CO2 + Isovaleryl-CoA + NADH | cytosol | 1.2.1.25 | - | -
3 hydroxyisobutyrate dehydrogenase | 3-hydroxy-2-methylpropanoate + NAD+ → 2-methyl-3-oxopropanoate + H+ + NADH | cytosol | 1.1.1.31 | BD14_RS10840 or BD14_RS03925 | -
(2R,3S)-3-methylmalate:NAD+ oxidoreductase | D-erythro-3-Methylmalate + NAD+ → 2-Oxobutanoate + CO2 + NADH | cytosol | - | 868185.3.343.peg | -
(S)-2-Aceto-2-hydroxybutanoate pyruvate-lyase (carboxylating) | 2-Oxobutanoate + Hydroxy ethyl Thiamin diphosphate ⇌ (S)-2-Aceto-2-hydroxybutanoate + Thiamine diphosphate | cytosol | 2.2.1.6 | 868185.3.350_6.peg or 868185.3.351_7.peg or 868185.3.5153_7.peg or 868185.3.5154_6.peg or 868185.3.5249_6.peg or 868185.3.5250_7.peg | -
ketol-acid reductoisomerase (2-Acetolactate) | (S)-2-Aceto-2-hydroxybutanoate + H+ + NADPH ⇌ (R)-2,3-Dihydroxy-3-methylpentanoate + NADP+ | cytosol | 1.1.1.86 | 868185.3.5147.peg or 868185.3.5148.peg | -
Dihydroxy-acid dehydratase (2,3-dihydroxy-3-methylpentanoate) | (R)-2,3-Dihydroxy-3-methylpentanoate → 3-methyl-2-oxopentanoate + H2O | cytosol | 4.2.1.9 | 868185.3.5151.peg | -
pyruvatethiamin diphosphate acetaldehydetransferase | H+ + Pyruvate + Thiamine diphosphate → CO2 + Hydroxy ethyl Thiamin diphosphate | cytosol | 2.2.1.6 | ((BD14_RS03060 or BD14_RS24990 or WP_001252744.1 or BD14_RS03535) and (BD14_RS24995 or BD14_RS03530 or BD14_RS03065)) or (BD14_RS24820 or WP_000003820.1) or WP_000168497.1 | -
2-Acetolactate pyruvate-lyase (carboxylating) | (S)-2-Acetolactate + Thiamine diphosphate ⇌ Hydroxy ethyl Thiamin diphosphate + Pyruvate | cytosol | 2.2.1.6 | 868185.3.350_6.peg or 868185.3.351_7.peg or 868185.3.5153_7.peg or 868185.3.5154_6.peg or 868185.3.5249_6.peg or 868185.3.5250_7.peg | -
acetolactate synthase | H+ + 2 Pyruvate → (S)-2-Acetolactate + CO2 | cytosol | 2.2.1.6 | WP_000168497.1 | -
(S)-2-Acetolactate isomerase | (S)-2-Acetolactate ⇌ 2-Oxo-3-hydroxyisovalerate | cytosol | 5.4.99.3, 1.1.1.86 | 868185.3.5147.peg or 868185.3.5148.peg | -
ketol-acid reductoisomerase (2,3-dihydroxy-3-methylbutanoate) | (R)-2,3-Dihydroxy-3-methylbutanoate + NADP+ ⇌ 2-Oxo-3-hydroxyisovalerate + H+ + NADPH | cytosol | 1.1.1.86 | 868185.3.5147.peg or 868185.3.5148.peg | -
ketol-acid reductoisomerase (2,3-dihydroxy-3-methylbutanoate) | (R)-2,3-Dihydroxy-3-methylbutanoate + NADP+ ⇌ (S)-2-Acetolactate + H+ + NADPH | cytosol | 1.1.1.86 | 868185.3.5147.peg or 868185.3.5148.peg | -
Lipoamide synthase | S-Acetyldihydrolipoamide + Thiamine diphosphate → Hydroxy ethyl Thiamin diphosphate + lipoamide | cytosol | 1.2.4.1 | WP_000003820.1 or BD14_RS24820 | -
3-isopropylmalate dehydrogenase (EC 1.1.1.85) | 3-Carboxy-2-hydroxy-4-methylpentanoate + NAD+ ⇌ 3-Carboxy-4-methyl-2-oxopentanoate + H+ + NADH | cytosol | 1.1.1.85 | 868185.3.343.peg | -
2-Oxo-4-methyl-3-carboxypentanoate decarboxylation | 3-Carboxy-4-methyl-2-oxopentanoate + H+ → 4-methyl-2-oxopentanoate + CO2 | cytosol | 1.1.1.85 | - | -
3-isopropylmalate dehydratase | 3-Carboxy-2-hydroxy-4-methylpentanoate ⇌ 2-Isopropylmaleate + H2O | cytosol | 4.2.1.33 | 868185.3.341_16.peg or 868185.3.342_15.peg | -
2-isopropylmalate hydratase | 2-Isopropylmaleate + H2O ⇌ 3-Carboxy-3-hydroxy-4-methylpentanoate | cytosol | 4.2.1.33 | 868185.3.341_16.peg or 868185.3.342_15.peg | -
2-Methylacetyl-CoA thiolase | 2-methylacetoacetyl-CoA(4-) + CoA → Acetyl-CoA + Propanoyl-CoA | cytosol | 2.3.1.16 | WP_000531954.1 or BD14_RS10835 or WP_000438727.1 or BD14_RS03920 | -
Methylmalonyl Coenzyme A Decarboxylase | H+ + (S)-methylmalonyl-CoA(5-) → CO2 + Propanoyl-CoA | cytosol | 4.1.1.9 | WP_000122085.1 or BD14_RS08180 | -
(2R,3S)-2-methylmalyl-CoA hydro-lyase (2-methylfumaryl-CoA-forming) | L-erythro-3-Methylmalyl-CoA ⇌ H2O + H+ + Mesaconyl-CoA | cytosol | - | BD14_RS10840 or BD14_RS03925 | -

Genes: 868185.3.344.peg, 868185.3.345.peg, 868185.3.350_6.peg, 868185.3.351_7.peg, 868185.3.5153_7.peg, 868185.3.5154_6.peg, 868185.3.5249_6.peg, 868185.3.5250_7.peg, WP_000168497.1, BD14_RS03060, BD14_RS24990, WP_001252744.1, BD14_RS03535, BD14_RS24995, BD14_RS03530, BD14_RS03065, BD14_RS24820, WP_000003820.1, BD14_RS24170, 868185.3.5147.peg, 868185.3.5148.peg, BD14_RS11265, 868185.3.5151.peg, BD14_RS10840, BD14_RS03925, 868185.3.5152_18.peg, 868185.3.343.peg, 868185.3.341_16.peg, 868185.3.342_15.peg, WP_000531954.1, BD14_RS10835, WP_000438727.1, BD14_RS03920, WP_000122085.1, BD14_RS08180, 868185.3.5359.peg

Subsystem: Valine, leucine, and isoleucine metabolism